One subsystem of output_orthofinder_from_HS (PaulineGHG/aucomana), a genome-scale metabolic model of an organism or community that the file does not name: 3 reactions and 3 genes.

- preQ0 + 2 NADPH + 3 H+ -> preQ1 + 2 NADP+ in the cytosol. 7-cyano-7-deazaguanine reductase, encoded by c3360.
- a guanine34 in tRNA + preQ1 -> a 7-aminomethyl-7-deazaguanosine34 in tRNA + guanine in the cytosol. queuine tRNA-ribosyltransferase, encoded by c0516.
- S-adenosyl-L-methionine + a 7-aminomethyl-7-deazaguanosine34 in tRNA -> an epoxyqueuosine34 in tRNA + adenine + L-methionine + H+ in the cytosol. S-adenosylmethionine:tRNA ribosyltransferase-isomerase, encoded by c0515.

Genes: c0516, c0515, c3360

Subsystem: queuosine biosynthesis